One subsystem of Path2Models BMID000000141943, a genome-scale metabolic model of Nitrobacter winogradskyi (strain Nb-255 / ATCC 25391): 14 reactions and 18 genes.
The model assigns no subsystems; reactions are grouped by the KEGG pathway of their KEGG reaction, so a group may be only a fragment of its pathway. Arrows are two-way because the pipeline did not curate directions.

- H(+) + hydrogen peroxide + Iminoaspartate ⇌ dioxygen + L-aspartate(1-) in the intracellular. L-aspartate:oxygen oxidoreductase (EC 1.4.3.16), encoded by Nwi_2425 or MetaCyc_GJEG_2470_MONOMER.
- H(+) + H(+) + Iminoaspartate + NADPH ⇌ L-aspartate(1-) + NADP(+) in the intracellular. L-aspartate:NADP+ oxidoreductase (deaminating) (EC 1.4.1.21), encoded by Nwi_2425.
- H(+) + H(+) + NADH(2-) + Iminoaspartate ⇌ L-aspartate(1-) + NAD(+) in the intracellular. L-aspartate:NAD+ oxidoreductase (deaminating) (EC 1.4.1.21), encoded by Nwi_2425.
- H(+) + diphosphate(3-) + AMP + NAD(+) ⇌ NH4(+) + ATP + deamido-NAD(2-) in the intracellular. deamido-NAD+:ammonia ligase (AMP-forming) (EC 6.3.1.5, 6.3.5.1), encoded by Nwi_1225 or MetaCyc_GJEG_1247_MONOMER.
- H(+) + nicotinate beta-D-ribonucleotide + ATP ⇌ diphosphate(3-) + deamido-NAD(2-) in the intracellular. ATP:nicotinamide-nucleotide adenylyltransferase (EC 2.7.7.1, 2.7.7.18), encoded by Nwi_0445 or MetaCyc_GJEG_453_MONOMER.
- H2O + ATP + deamido-NAD(2-) + L-glutamine zwitterion ⇌ H(+) + diphosphate(3-) + AMP + NAD(+) + L-glutamate in the intracellular. Deamido-NAD+:L-glutamine amido-ligase (AMP-forming) (EC 6.3.1.5, 6.3.5.1), encoded by Nwi_1225 or MetaCyc_GJEG_1247_MONOMER.
- H(+) + ATP + beta-nicotinamide D-ribonucleotide ⇌ diphosphate(3-) + NAD(+) in the intracellular. ATP:nicotinamide-nucleotide adenylyltransferase (EC 2.7.7.1, 2.7.7.18), encoded by Nwi_0445.
- H(+) + NADP(+) + ADP ⇌ ATP + NAD(+) in the intracellular. ATP:NAD+ 2'-phosphotransferase (EC 2.7.1.23), encoded by Nwi_1335 or Nwi_0995 or Nwi_0996 or Nwi_0997 or MetaCyc_GJEG_1358_MONOMER.
- NADPH + NAD(+) ⇌ NADH(2-) + NADP(+) in the intracellular. NADPH:NAD+ oxidoreductase (EC 1.6.1.1, 1.6.1.2), encoded by Nwi_0995 or Nwi_0996 or Nwi_0997 or Nwi_1335 or MetaCyc_GJEG_1016_MONOMER or MetaCyc_GJEG_1017_MONOMER.
- H2O + NADP(+) ⇌ NAD(+) + phosphate in the intracellular. NADP+ 2'-phosphohydrolase (EC 3.1.3.-), no gene assigned.
- 2 H(+) + 5-phosphoribosyl diphosphate + quinolinate(2-) ⇌ diphosphate(3-) + CO(2) + nicotinate beta-D-ribonucleotide in the intracellular. Nicotinate-nucleotide:pyrophosphate phosphoribosyltransferase (carboxylating) (EC 2.4.2.19), encoded by Nwi_2426 or MetaCyc_GJEG_2471_MONOMER.
- nicotinate beta-D-ribonucleotide + H2O ⇌ beta-D-ribosylnicotinate + phosphate in the intracellular. Nicotinate D-ribonucleotide phosphohydrolase (EC 3.1.3.5), encoded by Nwi_1775.
- Iminoaspartate + glycerone phosphate ⇌ 2 H2O + quinolinate(2-) + phosphate in the intracellular. glycerone phosphate:iminosuccinate alkyltransferase (cyclizing) (EC 2.5.1.72), encoded by Nwi_2424 or MetaCyc_GJEG_2469_MONOMER.
- H2O + beta-nicotinamide D-ribonucleotide ⇌ beta-nicotinamide D-riboside + phosphate in the intracellular. Nicotinamide ribonucleotide phosphohydrolase (EC 3.1.3.5), encoded by Nwi_1775.

Genes: Nwi_2425, MetaCyc_GJEG_2470_MONOMER, Nwi_2424, MetaCyc_GJEG_2469_MONOMER, Nwi_2426, MetaCyc_GJEG_2471_MONOMER, Nwi_1775, Nwi_0445, MetaCyc_GJEG_453_MONOMER, Nwi_1225, MetaCyc_GJEG_1247_MONOMER, Nwi_1335, Nwi_0995, Nwi_0996, Nwi_0997, MetaCyc_GJEG_1358_MONOMER, MetaCyc_GJEG_1016_MONOMER, MetaCyc_GJEG_1017_MONOMER

Subsystem: Nicotinate and nicotinamide metabolism